Peptide metabolism in an organism or community that the file does not name
Subsystem of PneurophiliaMK1 (maureencarey/paradigm), a genome-scale metabolic model of an organism or community that the file does not name. It holds 12 reactions.
The model file names no subsystems; reactions are grouped by the subsystem or pathway that their identifiers have in BiGG, VMH, KEGG or MetaCyc, so a group may be only a fragment of its pathway.

reaction | equation | compartment | EC | gene rule | PMID
ILESERARGr: Metabolism (Formation/Degradation) of IleSerArg | 2 H2O + Isolecyl-Seryl-Arginine -> L-Arginine + L-Isoleucine + L-Serine | cytoplasm | - | - | -
THRTHRARGr: Metabolism (Formation/Degradation) of ThrThrArg | 2 H2O + Threonyl-Threonyl-Arginine -> L-Arginine + 2 L-Threonine | cytoplasm | - | - | -
ILEASNHISr: Metabolism (Formation/Degradation) of IleAsnHis | 2 H2O + Isoleucyl-Asparaginyl-Histidine -> L-Asparagine + L-Histidine + L-Isoleucine | cytoplasm | - | - | -
VALLYSTYRr: Metabolism (Formation/Degradation) of ValLystyr | 2 H2O + Valyl-Lysyl-Tyrosine -> L-Lysine + L-Tyrosine + L-Valine | cytoplasm | - | - | -
CYSLEUTHRr: Metabolism (Formation/Degradation) of CysLeuThr | Cystyl-Leucyl-Threonine + 2 H2O -> L-Cysteine + L-Leucine + L-Threonine | cytoplasm | - | - | -
LEULEUTRPr: Metabolism (Formation/Degradation) of LeuLeuTrp | 2 H2O + Leucyl-Leucyl-Tryptophan -> 2 L-Leucine + L-Tryptophan | cytoplasm | - | - | -
LYSLYSLYSr: Metabolism (Formation/Degradation) of LysLysLys | 2 H2O + Lysyl-Lysyl-Lysine -> 3 L-Lysine | cytoplasm | - | - | -
LYSTYRILEr: Metabolism (Formation/Degradation) of LystyrIle | 2 H2O + Lysyl-Tyrosyl-Isoleucine -> L-Isoleucine + L-Lysine + L-Tyrosine | cytoplasm | - | - | -
ARGSERSERr: Metabolism (Formation/Degradation) of ArgSerSer | Arginyl-Seryl-Serine + 2 H2O -> L-Arginine + 2 L-Serine | cytoplasm | - | - | -
SERLYSHISr: Metabolism (Formation/Degradation) of SerLysHis | 2 H2O + Seryl-Lysyl-Histidine -> L-Histidine + L-Lysine + L-Serine | cytoplasm | - | - | -
HISLYSILEr: Metabolism (Formation/Degradation) of HisLysIle | 2 H2O + Histidyl-Lysyl-Isoleucine -> L-Histidine + L-Isoleucine + L-Lysine | cytoplasm | - | - | -
VALLEUPHEr: Metabolism (Formation/Degradation) of ValLeuPhe | 2 H2O + Valyl-Leucyl-Phenylalanine -> L-Leucine + L-Phenylalanine + L-Valine | cytoplasm | - | - | -